AGORA2 Actinobacillus pleuropneumoniae S8: O-glycan degradation
Organism: Actinobacillus pleuropneumoniae S8
4 reactions and 1 gene.

- CMP-N-acetyl-beta-neuraminate(2-) + ganglioside GM1 <=> CMP + GD1b + H+ in the cytosol. GD1b synthase, encoded by B838_RS0100585.
- N-Acetyl-D-galactosaminyl-1,4-beta-N-acetylneuraminyl-2,3-alpha-D- galactosyl-1,4-beta-D-glucosylceramide + CMP-N-acetyl-beta-neuraminate(2-) <=> CMP + GD2 + H+ in the cytosol. GD2 synthase, encoded by B838_RS0100585.
- CMP-N-acetyl-beta-neuraminate(2-) + GT1a <=> CMP + GQ1 + H+ in the cytosol. GQ1 synthase, encoded by B838_RS0100585.
- CMP-N-acetyl-beta-neuraminate(2-) + N-acetylneuraminosyl-D-galactosyl-N-acetyl-D-galactosaminyl-(N-acetylneuraminosyl)-D-galactosyl-D-glucosylceramide dianion <=> CMP + GT1b + H+ in the cytosol. GT1b synthase, encoded by B838_RS0100585.